panAcinetobacter_johnsonii (opencobra/cobratoolbox): Sulfur metabolism
Organism: an organism or community that the file does not name
7 reactions and 10 genes.

1. Adenosine phosphosulfate reductase (Menaquinol) (APSRmq)
   Menaquinol 8 + Phosphoadenosine phosphosulfate -> 2 proton + Menaquinone 8 + adenosine 3,5-bismonophosphate(4-) + Sulfite  (cytosol)
   Genes: 575586.4.peg.641

2. sulfite reductase (NADPH2) (SULR), EC 1.8.1.2
   3 Water + Hydrogen sulfide + 3 Nicotinamide adenine dinucleotide phosphate <-> 5 proton + 3 Nicotinamide adenine dinucleotide phosphate - reduced + Sulfite  (cytosol)
   Genes: (g.2448.peg.107 or g.2448.peg.2497) and unknown gene

3. Sulfate adenyltransferase (SADT2), EC 2.7.7.4
   ATP + GTP + Water + sulfate -> 5-adenylyl sulfate(2-) + GDP + hydrogenphosphate + Diphosphate  (cytosol)
   Genes: 575586.4.peg.494 or 575586.4.peg.495

4. Taurine dioxygenase (TAUDO), EC 1.14.11.17
   2-Oxoglutarate + O2 + Taurine -> Aminoacetaldehyde + Carbon dioxide + proton + Sulfite + Succinate  (cytosol)
   Genes: g.2448.peg.902

5. FMN-dependent monooxygenase taurine (TFMO2)
   Reduced FMN + O2 + Taurine -> Aminoacetaldehyde + FMN + Water + proton + Sulfite  (cytosol)
   Genes: g.2448.peg.1337

6. AMP,sulfite:thioredoxin-disulfide oxidoreductase(adenosine-5-phosphosulfate-forming) (PAAMOR)
   Water + Phosphoadenosine phosphosulfate + Reduced thioredoxin -> AMP + 2 proton + hydrogenphosphate + Sulfite + Oxidized thioredoxin  (cytosol)
   Genes: g.2448.peg.2409 and g.2448.peg.2409

7. Thioredoxin reductase (EC 1.8.1.9) (TRDRr)
   proton + Nicotinamide adenine dinucleotide phosphate - reduced + Oxidized thioredoxin <-> Nicotinamide adenine dinucleotide phosphate + Reduced thioredoxin  (cytosol)
   Genes: g.2448.peg.2585 or g.2448.peg.3122

Genes: 575586.4.peg.641, g.2448.peg.2409, 575586.4.peg.494, 575586.4.peg.495, g.2448.peg.107, g.2448.peg.2497, g.2448.peg.902, g.2448.peg.1337, g.2448.peg.2585, g.2448.peg.3122